Lactobacillus backii strain VTT E-123217 (Tjmoutinho/Lactobacillus): Primary bile acid biosynthesis
Organism: Loigolactobacillus backii
6 reactions and 4 genes.
The model file names no subsystems; reactions are grouped by the subsystem or pathway that their identifiers have in BiGG, VMH, KEGG or MetaCyc, so a group may be only a fragment of its pathway.

- H2O + Taurochenodeoxycholate <=> Taurine + Chenodiol in the cytosol. chenodeoxycholoyltaurine amidohydrolase (EC 3.5.1.24, 3.5.1.74), encoded by 375175__SBML_DOTTSBML_DOT__peg_._1708 or 375175__SBML_DOTTSBML_DOT__peg_._2217 or 375175__SBML_DOTTSBML_DOT__peg_._2339.
- H2O + Taurocholate <=> Taurine + Cholate in the cytosol. Taurocholate amidohydrolase (EC 3.5.1.24), encoded by 375175__SBML_DOTTSBML_DOT__peg_._1708 or 375175__SBML_DOTTSBML_DOT__peg_._2217 or 375175__SBML_DOTTSBML_DOT__peg_._2339.
- H2O + Glycocholate <=> Glycine + Cholate in the cytosol. Glycocholate amidohydrolase (EC 3.5.1.24), encoded by 375175__SBML_DOTTSBML_DOT__peg_._1708 or 375175__SBML_DOTTSBML_DOT__peg_._2217 or 375175__SBML_DOTTSBML_DOT__peg_._2339.
- H2O + Glycochenodeoxycholate <=> Glycine + Chenodiol in the cytosol. Glycochenodeoxycholate amidohydrolase (EC 3.5.1.24), encoded by 375175__SBML_DOTTSBML_DOT__peg_._1708 or 375175__SBML_DOTTSBML_DOT__peg_._2217 or 375175__SBML_DOTTSBML_DOT__peg_._2339.
- Propionyl-CoA + Choloyl-CoA <=> CoA + 3alpha,7alpha,12alpha-Trihydroxy-5beta-24-oxocholestanoyl-CoA in the cytosol. 3alpha,7alpha,12alpha-trihydroxy-5beta-cholanoyl-CoA:propanoyl-CoA C-acyltransferase (EC 2.3.1.176), encoded by 375175__SBML_DOTTSBML_DOT__peg_._2439.
- Propionyl-CoA + Chenodeoxycholoyl-CoA <=> CoA + 3alpha,7alpha-Dihydroxy-5beta-24-oxocholestanoyl-CoA in the cytosol. Propanoyl-CoA:acetyl-CoA C-acyltransferase (EC 2.3.1.176), encoded by 375175__SBML_DOTTSBML_DOT__peg_._2439.